Glycerophospholipid metabolism in Salmonella enterica subsp enterica serovar Agona str 33 A 05 (part 1 of 2)
Subsystem of AGORA2 Salmonella enterica subsp enterica serovar Agona str 33 A 05, a genome-scale metabolic model of Salmonella enterica subsp enterica serovar Agona str 33 A 05, version 2.01. It holds 206 reactions and 68 genes.

reaction | equation | compartment | EC | gene rule | PMID
AAGPH: 2-Acyl-1-(1-alkenyl)-sn-glycero-3-phosphate hydrolase | 2-Acyl-1-(1-Alkenyl)-Sn-Glycero-3-Phosphate + H2O ⇌ 1-Alkenyl-2-acylglycerol + 2 H+ + phosphate | cytosol | - | WP_000830109.1 | -
AAGCPT: CDPcholine:1-alkenyl-2-acylglycerol cholinephosphotransferase | 1-Alkenyl-2-acylglycerol + CDPcholine ⇌ Choline plasmalogen + CMP + H+ | cytosol | - | WP_000040012.1 | -
AAGPT: 1-Alkyl-2-acylglycerol: choline phosphotransferase | 1-alkyl 2-acylglycerol + CDPcholine ⇌ 1-alkyl 2-acylglycerol 3-phosphocholine + CMP + H2O + H+ | cytosol | - | WP_000052221.1 | -
AGPAT: Acetyl-CoA:1-alkyl-sn-glycero-3-phosphate 2-O-acetyltransferase | 1-alkyl-sn-glycerol 3-phosphate(1-) + Acetyl-CoA + H+ ⇌ 2-Acetyl-1-alkyl-sn-glycero-3-phosphate + CoA | cytosol | - | WP_001263885.1 or SA33_RS17930 | -
AIHPDCOATA: 14-methyl-hexa-decanoyl-ACP[acyl-carrier-protein] transferase | 14-methyl-hexa-decanoyl-ACP + CoA ⇌ acyl carrier protein + fa12coa,Anteiso-C17:0 CoA Anteisoheptadecanoyl-CoA | cytosol | 2.3.1.180 | SA33_RS18465 | -
2MBCOATA: 2-methylbutanoyl-CoA[acyl-carrier-protein] transferase | 2-methylbutanoyl-CoA(4-) + acyl carrier protein ⇌ 2-methylbutanoyl-ACP,2-methylbutyryl-ACP + CoA | cytosol | 2.3.1.180 | SA33_RS18465 | -
AIPDCOATA: 12-methyl-tetra-decanoyl-ACP[acyl-carrier-protein] transferase | 12-methyl-tetra-decanoyl-ACP + CoA ⇌ acyl carrier protein + fa4coa,Anteiso-C15:0 CoA Anteisopentadecanoyl-CoA | cytosol | 2.3.1.180 | SA33_RS18465 | -
IBCOATA: 2-methylpropionyl-CoA[acyl-carrier-protein] transferase | acyl carrier protein + isobutyryl-CoA(4-) ⇌ 2-methylpropionyl-ACP,isobutyryl-ACP + CoA | cytosol | 2.3.1.180 | SA33_RS18465 | -
IHDCOATA: 14-methyl-pentadecanoyl-ACP[acyl-carrier-protein] transferase | 14-methyl-pentadecanoyl-ACP + CoA ⇌ acyl carrier protein + fa6coa,Iso-C16:0 CoA Isohexadecanoyl-CoA | cytosol | 2.3.1.180 | SA33_RS18465 | -
IHPDCOATA: 15-methyl-hexa-decanoyl-ACP[acyl-carrier-protein] transferase | 15-methyl-hexa-decanoyl-ACP + CoA ⇌ acyl carrier protein + fa11coa, Iso-C17:0 CoA Isoheptadecanoyl-CoA | cytosol | 2.3.1.180 | SA33_RS18465 | -
IPDCOATA: 13-methyl-tetra-decanoyl-ACP[acyl-carrier-protein] transferase | 13-methyl-tetra-decanoyl-ACP + CoA ⇌ acyl carrier protein + fa3coa,Iso-C15:0 CoA Isopentadecanoyl-CoA | cytosol | 2.3.1.180 | SA33_RS18465 | -
ITDCOATA: 12-methyl-tridecanoyl-ACP[acyl-carrier-protein] transferase | 12-methyl-tridecanoyl-ACP + CoA ⇌ acyl carrier protein + fa1coa,Iso-C14:0 CoA Isotetradecanoyl-CoA | cytosol | 2.3.1.180 | SA33_RS18465 | -
IVCOATA: 3-methylbutanoyl-CoA[acyl-carrier-protein] transferase | acyl carrier protein + Isovaleryl-CoA ⇌ 3-methylbutanoyl-ACP,isovaleryl-ACP + CoA | cytosol | 2.3.1.180 | SA33_RS18465 | -
PMTCOATA: hexadecanoyl-ACP[acyl-carrier-protein] transferase | CoA + Palmitoyl-ACP (n-C16:0ACP) ⇌ acyl carrier protein + Palmitoyl-CoA (n-C16:0CoA) | cytosol | 2.3.1.180 | SA33_RS18465 | -
STCOATA: stearyl-ACP[acyl-carrier-protein] transferase | CoA + Octadecanoyl-ACP (n-C18:0ACP) ⇌ acyl carrier protein + Stearoyl-CoA (n-C18:0CoA) | cytosol | 2.3.1.180 | SA33_RS18465 | -
TDCOATA: tetradecanoyl-ACP[acyl-carrier-protein] transferase | CoA + Myristoyl-ACP (n-C14:0ACP) ⇌ acyl carrier protein + Tetradecanoyl-CoA (n-C14:0CoA) | cytosol | 2.3.1.180 | SA33_RS18465 | -
ACOAAGPAT140: myristoyl-1-acylglycerol-3-phosphate O-acyltransferase | 1-tetradecanoyl-sn-glycerol 3-phosphate + Tetradecanoyl-CoA (n-C14:0CoA) → CoA + 1,2-ditetradecanoyl-sn-glycerol 3-phosphate | cytosol | 2.3.1.51 | SA33_RS27865 or WP_000965730.1 | -
DASYN140: CDP-diacylglycerol synthetase (n-C14:0) | CTP + H+ + 1,2-ditetradecanoyl-sn-glycerol 3-phosphate → CDP-1,2-ditetradecanoylglycerol + Diphosphate | cytosol | 2.7.7.41 | WP_000922422.1 or SA33_RS24950 | -
CDAPPA140: CDP-Diacylglycerol pyrophostatase (n-C14:0) | CDP-1,2-ditetradecanoylglycerol + H2O → CMP + 2 H+ + 1,2-ditetradecanoyl-sn-glycerol 3-phosphate | cytosol | 3.6.1.26 | SA33_RS21685 or WP_000750756.1 | -
PGSA140: Phosphatidylglycerol synthase (n-C14:0) | CDP-1,2-ditetradecanoylglycerol + Glycerol 3-phosphate → CMP + H+ + Phosphatidylglycerophosphate (ditetradecanoyl, n-C14:0) | cytosol | 2.7.8.5 | SA33_RS12520 or WP_001160192.1 | -
PGPP140: phosphatidylglycerol phosphate phosphatase (n-C14:0) | H2O + Phosphatidylglycerophosphate (ditetradecanoyl, n-C14:0) → Phosphatidylglycerol (ditetradecanoyl, n-C14:0) + phosphate | cytosol | 3.1.3.27 | (WP_000154063.1 or SA33_RS16860) or (WP_000948651.1 or SA33_RS14580) | -
CLPNS140: myristoyl-cardiolipin synthase | 2 Phosphatidylglycerol (ditetradecanoyl, n-C14:0) ⇌ cardiolipin (tetratetradecanoyl, n-C14:0) + Glycerol | cytosol | 2.7.8.- | SA33_RS11615 or SA33_RS14435 | -
CLPNS160: palmitoyl-cardiolipin synthase | 2 Phosphatidylglycerol (dihexadecanoyl, n-C16:0) ⇌ cardiolipin (tetrahexadecanoyl, n-C16:0) + Glycerol | cytosol | 2.7.8.- | SA33_RS14435 or SA33_RS11615 | -
CLPNS180: stearoyl-cardiolipin synthase | 2 Phosphatidylglycerol (dioctadecanoyl, n-C18:0) ⇌ cardiolipin (tetraoctadecanoyl, n-C18:0) + Glycerol | cytosol | 2.7.8.- | SA33_RS11615 or SA33_RS14435 | -
CLPNSAI15: anteisopentadecanoyl-cardiolipin synthase | 2 Phosphatidylglycerol (12-methyl-tetradecanoyl, anteiso-C15) ⇌ cardiolipin (12-methyl-tetradecanoyl, anteiso-C15) + Glycerol | cytosol | 2.7.8.- | SA33_RS14435 or SA33_RS11615 | -
CLPNSAI17: anteisoheptadecanoyl-cardiolipin synthase | 2 Phosphatidylglycerol (14-methyl-hexadecanoyl, anteiso-C17) ⇌ cardiolipin (14-methyl-hexadecanoyl, anteiso-C17) + Glycerol | cytosol | 2.7.8.- | SA33_RS14435 or SA33_RS11615 | -
CLPNSI14: isotetradecanoyl-cardiolipin synthase | 2 Phosphatidylglycerol (12-methyltridecanoyl, iso-C14) ⇌ cardiolipin (12-methyl-tridecanoyl, iso-C14) + Glycerol | cytosol | 2.7.8.- | SA33_RS11615 or SA33_RS14435 | -
CLPNSI15: isopentadecanoyl-cardiolipin synthase | 2 Phosphatidylglycerol (13-methyltetradecanoyl, iso-C15) ⇌ cardiolipin (13-methyl-tetradecanoyl, iso-C15) + Glycerol | cytosol | 2.7.8.- | SA33_RS14435 or SA33_RS11615 | -
CLPNSI16: isohexadecanoyl-cardiolipin synthase | 2 Phosphatidylglycerol (14-methylpentadecanoyl, iso-C16) ⇌ cardiolipin (14-methyl-pentadecanoyl, iso-C16) + Glycerol | cytosol | 2.7.8.- | SA33_RS11615 or SA33_RS14435 | -
CLPNSI17: isoheptadecanoyl-cardiolipin synthase | 2 Phosphatidylglycerol (15-methyl-hexadecanoyl, iso-C17) ⇌ cardiolipin (15-methyl-hexadecanoyl, iso-C17) + Glycerol | cytosol | 2.7.8.- | SA33_RS14435 or SA33_RS11615 | -
GLYCDx: Glycerol dehydrogenase | Glycerol + NAD+ → glycerone + H+ + NADH | cytosol | 1.1.1.6 | (WP_000374043.1 or WP_000258843.1 or SA33_RS09900 or SA33_RS16020 or SA33_RS21465) or (SA33_RS21465 or SA33_RS09900 or SA33_RS16020 or WP_000258843.1 or WP_000374043.1) | -
GLYK: Glycerol Kinase | ATP + Glycerol → ADP + Glycerol 3-phosphate + H+ | cytosol | 2.7.1.30 | WP_000136808.1 or SA33_RS21580 | -
G3PAT120: glycerol-3-phosphate acyltransferase (C12:0) | Dodecanoyl-ACP (n-C12:0ACP) + Glycerol 3-phosphate → 1-acyl-sn-glycerol 3-phosphate(2-) + acyl carrier protein | cytosol | 2.3.1.15 | (WP_001272784.1 or SA33_RS13075) or (SA33_RS24635 and SA33_RS18475) | -
AGPAT120: 1-tetradecanoyl-sn-glycerol 3-phosphate O-acyltransferase (n-C12:0) | 1-acyl-sn-glycerol 3-phosphate(2-) + Dodecanoyl-ACP (n-C12:0ACP) → acyl carrier protein + 1,2-didodecanoyl-sn-glycerol 3-phosphate | cytosol | 2.3.1.51 | WP_000965730.1 or SA33_RS27865 | -
DASYN120: CDP-diacylglycerol synthetase (n-C12:0) | CTP + H+ + 1,2-didodecanoyl-sn-glycerol 3-phosphate → CDP-1,2-didodecanoylglycerol + Diphosphate | cytosol | 2.7.7.41 | SA33_RS24950 or WP_000922422.1 | -
CDAPPA120: CDP-Diacylglycerol pyrophostatase (n-C12:0) | CDP-1,2-didodecanoylglycerol + H2O → CMP + 2 H+ + 1,2-didodecanoyl-sn-glycerol 3-phosphate | cytosol | 3.6.1.26 | WP_000750756.1 or SA33_RS21685 | -
PGSA120: Phosphatidylglycerol synthase (n-C12:0) | CDP-1,2-didodecanoylglycerol + Glycerol 3-phosphate → CMP + H+ + Phosphatidylglycerophosphate (didodecanoyl, n-C12:0) | cytosol | 2.7.8.5 | SA33_RS12520 or WP_001160192.1 | -
PGPP120: phosphatidylglycerol phosphate phosphatase (n-C14:0) | H2O + Phosphatidylglycerophosphate (didodecanoyl, n-C12:0) → Phosphatidylglycerol (didodecanoyl, n-C12:0) + phosphate | cytosol | 3.1.3.27 | (SA33_RS16860 or WP_000154063.1) or (WP_000948651.1 or SA33_RS14580) | -
PSSA120: Phosphatidylserine syntase (n-C12:0) | CDP-1,2-didodecanoylglycerol + L-serine → CMP + H+ + phosphatidylserine (didodecanoyl, n-C12:0) | cytosol | 2.7.8.8 | SA33_RS23490 | -
PSD120: Phosphatidylserine decarboxylase (n-C12:0) | H+ + phosphatidylserine (didodecanoyl, n-C12:0) → CO2 + phosphatidylethanolamine (didodecanoyl, n-C12:0) | cytosol | 4.1.1.65 | SA33_RS09540 | -
LPLIPAL1A120: Lysophospholipase L1 (2-acylglycerophosphotidate, n-C12:0) | 1-acyl-sn-glycerol 3-phosphate(2-) + H2O → laurate + Glycerol 3-phosphate + H+ | cytosol | 3.1.1.5 | WP_000487685.1 or SA33_RS21265 | -
G3PAT140: glycerol-3-phosphate acyltransferase (C14:0) | Glycerol 3-phosphate + Myristoyl-ACP (n-C14:0ACP) → 1-tetradecanoyl-sn-glycerol 3-phosphate + acyl carrier protein | cytosol | 2.3.1.15 | (WP_001272784.1 or SA33_RS13075) or (SA33_RS24635 and SA33_RS18475) | -
AGPAT140: 1-tetradecanoyl-sn-glycerol 3-phosphate O-acyltransferase (n-C14:0) | 1-tetradecanoyl-sn-glycerol 3-phosphate + Myristoyl-ACP (n-C14:0ACP) → acyl carrier protein + 1,2-ditetradecanoyl-sn-glycerol 3-phosphate | cytosol | 2.3.1.51 | WP_000965730.1 or SA33_RS27865 | -
LPLIPAL1A140: Lysophospholipase L1 (2-acylglycerophosphotidate, n-C14:0) | 1-tetradecanoyl-sn-glycerol 3-phosphate + H2O → Glycerol 3-phosphate + H+ + tetradecanoate (n-C14:0) | cytosol | 3.1.1.5 | SA33_RS21265 or WP_000487685.1 | -
G3PAT141: glycerol-3-phosphate acyltransferase (C14:1) | Glycerol 3-phosphate + cis-tetradec-7-enoyl-[acyl-carrier protein] (n-C14:1) → 1-tetradec-7-enoyl-sn-glycerol 3-phosphate + acyl carrier protein | cytosol | 2.3.1.15 | (SA33_RS13075 or WP_001272784.1) or (SA33_RS18475 and SA33_RS24635) | -
AGPAT141: 1-tetradec-7-enoyl-sn-glycerol 3-phosphate O-acyltransferase (n-C14:1) | 1-tetradec-7-enoyl-sn-glycerol 3-phosphate + cis-tetradec-7-enoyl-[acyl-carrier protein] (n-C14:1) → acyl carrier protein + 1,2-ditetradec-7-enoyl-sn-glycerol 3-phosphate | cytosol | 2.3.1.51 | WP_000965730.1 or SA33_RS27865 | -
DASYN141: CDP-diacylglycerol synthetase (n-C14:1) | CTP + H+ + 1,2-ditetradec-7-enoyl-sn-glycerol 3-phosphate → CDP-1,2-ditetradec-7-enoylglycerol + Diphosphate | cytosol | 2.7.7.41 | WP_000922422.1 or SA33_RS24950 | -
CDAPPA141: CDP-Diacylglycerol pyrophostatase (n-C14:1) | CDP-1,2-ditetradec-7-enoylglycerol + H2O → CMP + 2 H+ + 1,2-ditetradec-7-enoyl-sn-glycerol 3-phosphate | cytosol | 3.6.1.26 | SA33_RS21685 or WP_000750756.1 | -
PGSA141: Phosphatidylglycerol synthase (n-C14:1) | CDP-1,2-ditetradec-7-enoylglycerol + Glycerol 3-phosphate → CMP + H+ + Phosphatidylglycerophosphate (ditetradec-7-enoyl, n-C14:1) | cytosol | 2.7.8.5 | SA33_RS12520 or WP_001160192.1 | -
PGPP141: phosphatidylglycerol phosphate phosphatase (n-C14:1) | H2O + Phosphatidylglycerophosphate (ditetradec-7-enoyl, n-C14:1) → Phosphatidylglycerol (ditetradec-7-enoyl, n-C14:1) + phosphate | cytosol | 3.1.3.27 | (SA33_RS16860 or WP_000154063.1) or (WP_000948651.1 or SA33_RS14580) | -
PSSA141: Phosphatidylserine syntase (n-C14:1) | CDP-1,2-ditetradec-7-enoylglycerol + L-serine → CMP + H+ + phosphatidylserine (ditetradec-7-enoyl, n-C14:1) | cytosol | 2.7.8.8 | SA33_RS23490 | -
PSD141: Phosphatidylserine decarboxylase (n-C14:1) | H+ + phosphatidylserine (ditetradec-7-enoyl, n-C14:1) → CO2 + phosphatidylethanolamine (ditetradec-7-enoyl, n-C14:1) | cytosol | 4.1.1.65 | SA33_RS09540 | -
LPLIPAL1A141: Lysophospholipase L1 (2-acylglycerophosphotidate, n-C14:1) | 1-tetradec-7-enoyl-sn-glycerol 3-phosphate + H2O → Glycerol 3-phosphate + H+ + tetradecenoate (n-C14:1) | cytosol | 3.1.1.5 | SA33_RS21265 or WP_000487685.1 | -
G3PAT160: glycerol-3-phosphate acyltransferase (C16:0) | Glycerol 3-phosphate + Palmitoyl-ACP (n-C16:0ACP) → 1-hexadecanoyl-sn-glycerol 3-phosphate + acyl carrier protein | cytosol | 2.3.1.15 | (SA33_RS13075 or WP_001272784.1) or (SA33_RS18475 and SA33_RS24635) | -
ACOAAGPAT160: palmitoyl-1-acylglycerol-3-phosphate O-acyltransferase | 1-hexadecanoyl-sn-glycerol 3-phosphate + Palmitoyl-CoA (n-C16:0CoA) → CoA + 1,2-dihexadecanoyl-sn-glycerol 3-phosphate | cytosol | 2.3.1.51 | WP_000965730.1 or SA33_RS27865 | -
DASYN160: CDP-diacylglycerol synthetase (n-C16:0) | CTP + H+ + 1,2-dihexadecanoyl-sn-glycerol 3-phosphate → CDP-1,2-dihexadecanoylglycerol + Diphosphate | cytosol | 2.7.7.41 | WP_000922422.1 or SA33_RS24950 | -
CDAPPA160: CDP-Diacylglycerol pyrophostatase (n-C16:0) | CDP-1,2-dihexadecanoylglycerol + H2O → CMP + 2 H+ + 1,2-dihexadecanoyl-sn-glycerol 3-phosphate | cytosol | 3.6.1.26 | SA33_RS21685 or WP_000750756.1 | -
PGSA160: Phosphatidylglycerol synthase (n-C16:0) | CDP-1,2-dihexadecanoylglycerol + Glycerol 3-phosphate → CMP + H+ + Phosphatidylglycerophosphate (dihexadecanoyl, n-C16:0) | cytosol | 2.7.8.5 | WP_001160192.1 or SA33_RS12520 | -
PGPP160: phosphatidylglycerol phosphate phosphatase (n-C16:0) | H2O + Phosphatidylglycerophosphate (dihexadecanoyl, n-C16:0) → Phosphatidylglycerol (dihexadecanoyl, n-C16:0) + phosphate | cytosol | 3.1.3.27 | (WP_000154063.1 or SA33_RS16860) or (SA33_RS14580 or WP_000948651.1) | -
PSSA160: Phosphatidylserine syntase (n-C16:0) | CDP-1,2-dihexadecanoylglycerol + L-serine → CMP + H+ + phosphatidylserine (dihexadecanoyl, n-C16:0) | cytosol | 2.7.8.8 | SA33_RS23490 | -
PSD160: Phosphatidylserine decarboxylase (n-C16:0) | H+ + phosphatidylserine (dihexadecanoyl, n-C16:0) → CO2 + phosphatidylethanolamine (dihexadecanoyl, n-C16:0) | cytosol | 4.1.1.65 | SA33_RS09540 | -
AGPAT160: 1-hexadecanoyl-sn-glycerol 3-phosphate O-acyltransferase (n-C16:0) | 1-hexadecanoyl-sn-glycerol 3-phosphate + Palmitoyl-ACP (n-C16:0ACP) → acyl carrier protein + 1,2-dihexadecanoyl-sn-glycerol 3-phosphate | cytosol | 2.3.1.51 | SA33_RS27865 or WP_000965730.1 | -
LPLIPAL1A160: Lysophospholipase L1 (2-acylglycerophosphotidate, n-C16:0) | 1-hexadecanoyl-sn-glycerol 3-phosphate + H2O → Glycerol 3-phosphate + H+ + Hexadecanoate (n-C16:0) | cytosol | 3.1.1.5 | SA33_RS21265 or WP_000487685.1 | -
G3PAT161: glycerol-3-phosphate acyltransferase (C16:1) | Glycerol 3-phosphate + cis-hexadec-9-enoyl-[acyl-carrier protein] (n-C16:1) → 1-hexadec-9-enoyl-sn-glycerol 3-phosphate + acyl carrier protein | cytosol | 2.3.1.15 | (WP_001272784.1 or SA33_RS13075) or (SA33_RS18475 and SA33_RS24635) | -
AGPAT161: 1-hexadec-7-enoyl-sn-glycerol 3-phosphate O-acyltransferase (n-C16:1) | 1-hexadec-9-enoyl-sn-glycerol 3-phosphate + cis-hexadec-9-enoyl-[acyl-carrier protein] (n-C16:1) → acyl carrier protein + 1,2-dihexadec-9-enoyl-sn-glycerol 3-phosphate | cytosol | 2.3.1.51 | WP_000965730.1 or SA33_RS27865 | -
DASYN161: CDP-diacylglycerol synthetase (n-C16:1) | CTP + H+ + 1,2-dihexadec-9-enoyl-sn-glycerol 3-phosphate → CDP-1,2-dihexadec-9-enoylglycerol + Diphosphate | cytosol | 2.7.7.41 | SA33_RS24950 or WP_000922422.1 | -
CDAPPA161: CDP-Diacylglycerol pyrophostatase (n-C16:1) | CDP-1,2-dihexadec-9-enoylglycerol + H2O → CMP + 2 H+ + 1,2-dihexadec-9-enoyl-sn-glycerol 3-phosphate | cytosol | 3.6.1.26 | SA33_RS21685 or WP_000750756.1 | -
PGSA161: Phosphatidylglycerol synthase (n-C16:1) | CDP-1,2-dihexadec-9-enoylglycerol + Glycerol 3-phosphate → CMP + H+ + Phosphatidylglycerophosphate (dihexadec-9-enoyl, n-C16:1) | cytosol | 2.7.8.5 | WP_001160192.1 or SA33_RS12520 | -
PGPP161: phosphatidylglycerol phosphate phosphatase (n-C16:1) | H2O + Phosphatidylglycerophosphate (dihexadec-9-enoyl, n-C16:1) → Phosphatidylglycerol (dihexadec-9-enoyl, n-C16:1) + phosphate | cytosol | 3.1.3.27 | (WP_000154063.1 or SA33_RS16860) or (WP_000948651.1 or SA33_RS14580) | -
PSSA161: Phosphatidylserine syntase (n-C16:1) | CDP-1,2-dihexadec-9-enoylglycerol + L-serine → CMP + H+ + phosphatidylserine (dihexadec-9-enoyl, n-C16:1) | cytosol | 2.7.8.8 | SA33_RS23490 | -
PSD161: Phosphatidylserine decarboxylase (n-C16:1) | H+ + phosphatidylserine (dihexadec-9-enoyl, n-C16:1) → CO2 + phosphatidylethanolamine (dihexadec-9enoyl, n-C16:1) | cytosol | 4.1.1.65 | SA33_RS09540 | -
LPLIPAL1A161: Lysophospholipase L1 (2-acylglycerophosphotidate, n-C16:1) | 1-hexadec-9-enoyl-sn-glycerol 3-phosphate + H2O → Glycerol 3-phosphate + H+ + Hexadecenoate (n-C16:1) | cytosol | 3.1.1.5 | WP_000487685.1 or SA33_RS21265 | -
G3PAT180: glycerol-3-phosphate acyltransferase (C18:0) | Glycerol 3-phosphate + Octadecanoyl-ACP (n-C18:0ACP) → 1-octadecanoyl-sn-glycerol 3-phosphate + acyl carrier protein | cytosol | 2.3.1.15 | (WP_001272784.1 or SA33_RS13075) or (SA33_RS18475 and SA33_RS24635) | -
ACOAAGPAT180: stearoyl-1-acylglycerol-3-phosphate O-acyltransferase | 1-octadecanoyl-sn-glycerol 3-phosphate + Stearoyl-CoA (n-C18:0CoA) → CoA + 1,2-dioctadecanoyl-sn-glycerol 3-phosphate | cytosol | 2.3.1.51 | SA33_RS27865 or WP_000965730.1 | -
DASYN180: CDP-diacylglycerol synthetase (n-C18:0) | CTP + H+ + 1,2-dioctadecanoyl-sn-glycerol 3-phosphate → CDP-1,2-dioctadecanoylglycerol + Diphosphate | cytosol | 2.7.7.41 | SA33_RS24950 or WP_000922422.1 | -
CDAPPA180: CDP-Diacylglycerol pyrophostatase (n-C18:0) | CDP-1,2-dioctadecanoylglycerol + H2O → CMP + 2 H+ + 1,2-dioctadecanoyl-sn-glycerol 3-phosphate | cytosol | 3.6.1.26 | SA33_RS21685 or WP_000750756.1 | -
PGSA180: Phosphatidylglycerol synthase (n-C18:0) | CDP-1,2-dioctadecanoylglycerol + Glycerol 3-phosphate → CMP + H+ + Phosphatidylglycerophosphate (dioctadecanoyl, n-C18:0) | cytosol | 2.7.8.5 | SA33_RS12520 or WP_001160192.1 | -
PGPP180: phosphatidylglycerol phosphate phosphatase (n-C18:0) | H2O + Phosphatidylglycerophosphate (dioctadecanoyl, n-C18:0) → Phosphatidylglycerol (dioctadecanoyl, n-C18:0) + phosphate | cytosol | 3.1.3.27 | (SA33_RS16860 or WP_000154063.1) or (WP_000948651.1 or SA33_RS14580) | -
PSSA180: Phosphatidylserine syntase (n-C18:0) | CDP-1,2-dioctadecanoylglycerol + L-serine → CMP + H+ + phosphatidylserine (dioctadecanoyl, n-C18:0) | cytosol | 2.7.8.8 | SA33_RS23490 | -
PSD180: Phosphatidylserine decarboxylase (n-C18:0) | H+ + phosphatidylserine (dioctadecanoyl, n-C18:0) → CO2 + phosphatidylethanolamine (dioctadecanoyl, n-C18:0) | cytosol | 4.1.1.65 | SA33_RS09540 | -
AGPAT180: 1-octadecanoyl-sn-glycerol 3-phosphate O-acyltransferase (n-C18:0) | 1-octadecanoyl-sn-glycerol 3-phosphate + Octadecanoyl-ACP (n-C18:0ACP) → acyl carrier protein + 1,2-dioctadecanoyl-sn-glycerol 3-phosphate | cytosol | 2.3.1.51 | SA33_RS27865 or WP_000965730.1 | -
LPLIPAL1A180: Lysophospholipase L1 (2-acylglycerophosphotidate, n-C18:0) | 1-octadecanoyl-sn-glycerol 3-phosphate + H2O → Glycerol 3-phosphate + H+ + octadecanoate (n-C18:0) | cytosol | 3.1.1.5 | SA33_RS21265 or WP_000487685.1 | -
G3PAT181: glycerol-3-phosphate acyltransferase (C18:1) | Glycerol 3-phosphate + cis-octadec-11-enoyl-[acyl-carrier protein] (n-C18:1) → 1-octadec-11-enoyl-sn-glycerol 3-phosphate + acyl carrier protein | cytosol | 2.3.1.15 | (SA33_RS13075 or WP_001272784.1) or (SA33_RS18475 and SA33_RS24635) | -
AGPAT181: 1-octadec-7-enoyl-sn-glycerol 3-phosphate O-acyltransferase (n-C18:1) | 1-octadec-11-enoyl-sn-glycerol 3-phosphate + cis-octadec-11-enoyl-[acyl-carrier protein] (n-C18:1) → acyl carrier protein + 1,2-dioctadec-11-enoyl-sn-glycerol 3-phosphate | cytosol | 2.3.1.51 | WP_000965730.1 or SA33_RS27865 | -
DASYN181: CDP-diacylglycerol synthetase (n-C18:1) | CTP + H+ + 1,2-dioctadec-11-enoyl-sn-glycerol 3-phosphate → CDP-1,2-dioctadec-11-enoylglycerol + Diphosphate | cytosol | 2.7.7.41 | SA33_RS24950 or WP_000922422.1 | -
CDAPPA181: CDP-Diacylglycerol pyrophostatase (n-C18:1) | CDP-1,2-dioctadec-11-enoylglycerol + H2O → CMP + 2 H+ + 1,2-dioctadec-11-enoyl-sn-glycerol 3-phosphate | cytosol | 3.6.1.26 | WP_000750756.1 or SA33_RS21685 | -
PGSA181: Phosphatidylglycerol synthase (n-C18:1) | CDP-1,2-dioctadec-11-enoylglycerol + Glycerol 3-phosphate → CMP + H+ + Phosphatidylglycerophosphate (dioctadec-11-enoyl, n-C18:1) | cytosol | 2.7.8.5 | WP_001160192.1 or SA33_RS12520 | -
PGPP181: phosphatidylglycerol phosphate phosphatase (n-C18:1) | H2O + Phosphatidylglycerophosphate (dioctadec-11-enoyl, n-C18:1) → Phosphatidylglycerol (dioctadec-11-enoyl, n-C18:1) + phosphate | cytosol | 3.1.3.27 | (SA33_RS16860 or WP_000154063.1) or (SA33_RS14580 or WP_000948651.1) | -
PSSA181: Phosphatidylserine syntase (n-C18:1) | CDP-1,2-dioctadec-11-enoylglycerol + L-serine → CMP + H+ + phosphatidylserine (dioctadec-11-enoyl, n-C18:1) | cytosol | 2.7.8.8 | SA33_RS23490 | -
PSD181: Phosphatidylserine decarboxylase (n-C18:1) | H+ + phosphatidylserine (dioctadec-11-enoyl, n-C18:1) → CO2 + phosphatidylethanolamine (dioctadec-11-enoyl, n-C18:1) | cytosol | 4.1.1.65 | SA33_RS09540 | -
LPLIPAL1A181: Lysophospholipase L1 (2-acylglycerophosphotidate, n-C18:1) | 1-octadec-11-enoyl-sn-glycerol 3-phosphate + H2O → Glycerol 3-phosphate + H+ + octadecenoate (n-C18:1) | cytosol | 3.1.1.5 | WP_000487685.1 or SA33_RS21265 | -
G3PATAI15: anteisopentadecanoyl-glycerol-3-phosphate O-acyltransferase | fa4coa,Anteiso-C15:0 CoA Anteisopentadecanoyl-CoA + Glycerol 3-phosphate + H+ → 1-anteisopentadecanoyl-sn-glycerol 3-phosphate (12-methyl-tetradecanoyl, anteiso-C15) + CoA | cytosol | 2.3.1.15 | (SA33_RS13075 or WP_001272784.1) or (SA33_RS24635 and SA33_RS18475) | -
ACOAAGPATAI15: anteisopentadecanoyl-1-acylglycerol-3-phosphate O-acyltransferase | 1-anteisopentadecanoyl-sn-glycerol 3-phosphate (12-methyl-tetradecanoyl, anteiso-C15) + fa4coa,Anteiso-C15:0 CoA Anteisopentadecanoyl-CoA → CoA + H+ + 1,2-dianteisopentadecanoyl-sn-glycerol 3-phosphate (12-methyl-tetradecanoyl, anteiso-C15) | cytosol | 2.3.1.51 | WP_000965730.1 or SA33_RS27865 | -
DASYNAI15: anteisopentadecanoyl-phosphatidate cytidylyltransferase | CTP + H+ + 1,2-dianteisopentadecanoyl-sn-glycerol 3-phosphate (12-methyl-tetradecanoyl, anteiso-C15) → CDP-1,2-dianteisopentadecanoylglycerol (12-methyl-tetradecanoyl, anteiso-C15) + Diphosphate | cytosol | 2.7.7.41 | SA33_RS24950 or WP_000922422.1 | -
PGSAAI15: anteisopentadecanoyl-CDPdiacylglycerolsn-glycerol-3-phosphate 3-phosphatidyltransferase | CDP-1,2-dianteisopentadecanoylglycerol (12-methyl-tetradecanoyl, anteiso-C15) + Glycerol 3-phosphate → CMP + H+ + Phosphatidylglycerophosphate (12-methyl-tetradecanoyl, anteiso-C15) | cytosol | 2.7.8.5 | WP_001160192.1 or SA33_RS12520 | -
PGPPAI15: anteisopentadecanoyl-Phosphatidylglycerophosphate phosphohydrolase | H2O + Phosphatidylglycerophosphate (12-methyl-tetradecanoyl, anteiso-C15) → Phosphatidylglycerol (12-methyl-tetradecanoyl, anteiso-C15) + phosphate | cytosol | 3.1.3.27 | (SA33_RS16860 or WP_000154063.1) or (WP_000948651.1 or SA33_RS14580) | -
PSSAAI15: anteisopentadecanoyl-CDPdiacylglycerol-serine O-phosphatidyltransferase | CDP-1,2-dianteisopentadecanoylglycerol (12-methyl-tetradecanoyl, anteiso-C15) + L-serine → CMP + H+ + Phosphatidylserine (12-methyl-tetradecanoyl, anteiso-C15) | cytosol | 2.7.8.8 | SA33_RS23490 | -
PSDAI15: anteisopentadecanoyl-phosphatidylserine decarboxylase | H+ + Phosphatidylserine (12-methyl-tetradecanoyl, anteiso-C15) → CO2 + Phosphatidylethanolamine (12-methyl-tetradecanoyl, anteiso-C15) | cytosol | 4.1.1.65 | SA33_RS09540 | -
G3PATAI17: anteisoheptadecanoyl-glycerol-3-phosphate O-acyltransferase | fa12coa,Anteiso-C17:0 CoA Anteisoheptadecanoyl-CoA + Glycerol 3-phosphate → 1-anteisoheptadecanoyl-sn-glycerol 3-phosphate (14-methyl-hexadecanoyl, anteiso-C17) + CoA | cytosol | 2.3.1.15 | (WP_001272784.1 or SA33_RS13075) or (SA33_RS18475 and SA33_RS24635) | -
ACOAAGPATAI17: anteisoheptadecanoyl-1-acylglycerol-3-phosphate O-acyltransferase | 1-anteisoheptadecanoyl-sn-glycerol 3-phosphate (14-methyl-hexadecanoyl, anteiso-C17) + fa12coa,Anteiso-C17:0 CoA Anteisoheptadecanoyl-CoA → CoA + 1,2-dianteisoheptadecanoyl-sn-glycerol 3-phosphate (14-methyl-hexadecanoyl, anteiso-C17) | cytosol | 2.3.1.51 | WP_000965730.1 or SA33_RS27865 | -
DASYNAI17: anteisoheptadecanoyl-phosphatidate cytidylyltransferase | CTP + H+ + 1,2-dianteisoheptadecanoyl-sn-glycerol 3-phosphate (14-methyl-hexadecanoyl, anteiso-C17) → CDP-1,2-dianteisoheptadecanoylglycerol (14-methyl-hexadecanoyl, anteiso-C17) + Diphosphate | cytosol | 2.7.7.41 | WP_000922422.1 or SA33_RS24950 | -
PGSAAI17: anteisoheptadecanoyl-CDPdiacylglycerolsn-glycerol-3-phosphate 3-phosphatidyltransferase | CDP-1,2-dianteisoheptadecanoylglycerol (14-methyl-hexadecanoyl, anteiso-C17) + Glycerol 3-phosphate → CMP + H+ + Phosphatidylglycerophosphate (14-methyl-hexadecanoyl, anteiso-C17) | cytosol | 2.7.8.5 | SA33_RS12520 or WP_001160192.1 | -
PGPPAI17: anteisoheptadecanoyl-Phosphatidylglycerophosphate phosphohydrolase | H2O + Phosphatidylglycerophosphate (14-methyl-hexadecanoyl, anteiso-C17) → Phosphatidylglycerol (14-methyl-hexadecanoyl, anteiso-C17) + phosphate | cytosol | 3.1.3.27 | (SA33_RS16860 or WP_000154063.1) or (WP_000948651.1 or SA33_RS14580) | -
PSSAAI17: anteisoheptadecanoyl-CDPdiacylglycerol-serine O-phosphatidyltransferase | CDP-1,2-dianteisoheptadecanoylglycerol (14-methyl-hexadecanoyl, anteiso-C17) + L-serine → CMP + H+ + Phosphatidylserine (14-methyl-hexadecanoyl, anteiso-C17) | cytosol | 2.7.8.8 | SA33_RS23490 | -